P2_C2 (Mvgnu/glyclact): Folate Metabolism
Organism: an organism or community that the file does not name
14 reactions and 12 genes.
The model file names no subsystems; reactions are grouped by the subsystem or pathway that their identifiers have in BiGG, VMH, KEGG or MetaCyc, so a group may be only a fragment of its pathway.

- 2-Amino-4-hydroxy-6-(erythro-1,2,3-trihydroxypropyl)dihydropteridine triphosphate + 3 H2O -> Dihydroneopterin + 2 H+ + 3 Phosphate in the cytosol. Alkaline phosphatase  Dihydroneopterin (EC 3.1.3.1), encoded by IIHBOHIA_00781.
- Glycolaldehyde + H2O + Nicotinamide adenine dinucleotide -> Glycolate + 2 H+ + Nicotinamide adenine dinucleotide - reduced in the cytosol. Glycolaldehyde dehydrogenase (EC 1.2.1.21), no gene assigned.
- 2 Amino 4 hydroxy 6 hydroxymethyl 7 8 dihydropteridine + ATP -> 2 Amino 4 hydroxy 6 hydroxymethyl 7 8 dihydropteridine diphosphate + AMP + H+ in the cytosol. 2-amino-4-hydroxy-6-hydroxymethyldihydropteridine diphosphokinase, encoded by IIHBOHIA_00493.
- 2 Amino 4 hydroxy 6 hydroxymethyl 7 8 dihydropteridine diphosphate + 4-Aminobenzoate -> Dihydropteroate + Diphosphate in the cytosol. Dihydropteroate synthase (EC 2.5.1.15), encoded by IIHBOHIA_00492 or IIHBOHIA_01103.
- 5-Formyltetrahydrofolate + H+ -> H2O + 5,10-Methenyltetrahydrofolate in the cytosol. Aminomethyltransferase (EC 2.1.2.10), encoded by IIHBOHIA_02441.
- H2O + 5,10-Methenyltetrahydrofolate <-> 10-Formyltetrahydrofolate + H+ in the cytosol. Methenyltetrahydrofolate cyclohydrolase (EC 1.5.1.15, 3.5.4.9), encoded by IIHBOHIA_03332.
- 10-Formyltetrahydrofolate + H2O -> Formate + H+ + 5,6,7,8-Tetrahydrofolate in the cytosol. Formyltetrahydrofolate deformylase (EC 3.5.1.10), encoded by IIHBOHIA_03344.
- ATP + Formate + 5,6,7,8-Tetrahydrofolate -> 10-Formyltetrahydrofolate + ADP + Phosphate in the cytosol. Formate-tetrahydrofolate ligase (EC 6.3.4.3), no gene assigned.
- Glycine + Nicotinamide adenine dinucleotide + 5,6,7,8-Tetrahydrofolate -> CO2 + 5,10-Methylenetetrahydrofolate + Nicotinamide adenine dinucleotide - reduced + Ammonium in the cytosol. Glycine Cleavage System (EC 1.4.4.2, 1.8.1.4, 2.1.2.10), encoded by IIHBOHIA_02440 or IIHBOHIA_02442 or (IIHBOHIA_02442 and IIHBOHIA_03964).
- 5,10-Methylenetetrahydrofolate + Nicotinamide adenine dinucleotide phosphate <-> 5,10-Methenyltetrahydrofolate + Nicotinamide adenine dinucleotide phosphate - reduced in the cytosol. Methylenetetrahydrofolate dehydrogenase (NADP) (EC 1.5.1.5), encoded by IIHBOHIA_03332.
- H2O + 5,10-Methenyltetrahydrofolate -> 5-Formyltetrahydrofolate + H+ in the cytosol. Tetrahydrofolate aminomethyltransferase (EC 2.1.2.10), no gene assigned.
- 5-Formyltetrahydrofolate + ATP -> ADP + 5,10-Methenyltetrahydrofolate + Phosphate in the cytosol. 5 formethyltetrahydrofolate cyclo ligase (EC 6.3.3.2), encoded by IIHBOHIA_00650.
- 2 H+ + 5,10-Methylenetetrahydrofolate + Nicotinamide adenine dinucleotide - reduced -> 5-Methyltetrahydrofolate + Nicotinamide adenine dinucleotide in the cytosol. 5,10-methylenetetrahydrofolate reductase (NADH) (EC 1.5.1.20), encoded by IIHBOHIA_03875.
- 2 H+ + 5,10-Methylenetetrahydrofolate + Nicotinamide adenine dinucleotide phosphate - reduced -> 5-Methyltetrahydrofolate + Nicotinamide adenine dinucleotide phosphate in the cytosol. 5 10 methylenetetrahydrofolatereductase  NADPH (EC 1.5.1.20), encoded by IIHBOHIA_03875.

Genes: IIHBOHIA_00781, IIHBOHIA_00492, IIHBOHIA_01103, IIHBOHIA_02441, IIHBOHIA_00650, IIHBOHIA_03344, IIHBOHIA_02440, IIHBOHIA_02442, IIHBOHIA_03964, IIHBOHIA_00493, IIHBOHIA_03332, IIHBOHIA_03875